Ubiquinone and other terpenoid-quinone biosynthesis in Limosilactobacillus reuteri
Subsystem of Lactobacillus reuteri strain KLR1002 (Tjmoutinho/Lactobacillus), a genome-scale metabolic model of Limosilactobacillus reuteri. It holds 9 reactions and 5 genes.
The model file names no subsystems; reactions are grouped by the subsystem or pathway that their identifiers have in BiGG, VMH, KEGG or MetaCyc, so a group may be only a fragment of its pathway.

1. L-Tyrosine:2-oxoglutarate aminotransferase (rxn00527_c), EC 2.6.1.1, 2.6.1.5, 2.6.1.57
   2-Oxoglutarate + L-Tyrosine ⇌ L-Glutamate + p-hydroxyphenylpyruvate  (cytosol)
   Genes: 1598_._294_._peg_._2068 or 1598_._294_._peg_._297 or 1598_._294_._peg_._49

2. O-Succinylbenzoate:CoA ligase (AMP-forming) (rxn02831_c), EC 6.2.1.26
   ATP + CoA + Succinylbenzoate → PPi + AMP + H+ + Succinylbenzoyl-CoA  (cytosol)
   Genes: 1598_._294_._peg_._2166

3. 4-(2-carboxyphenyl)-4-oxobutanoyl-CoA dehydratase (cyclizing) (rxn05024_c), EC 4.1.3.36
   H+ + Succinylbenzoyl-CoA → H2O + 1,4-Dihydroxy-2-naphthoyl-CoA  (cytosol)
   Genes: 1598_._294_._peg_._2165

4. S-adenosyl-L-methionine:3-(all-trans-octaprenyl)benzene-1,2-diol 2-O-methyltransferase (rxn03395_c), EC 2.1.1.222
   S-Adenosyl-L-methionine + 2-Octaprenyl-6-hydroxyphenol → S-Adenosyl-homocysteine + H+ + 2-Octaprenyl-6-methoxyphenol  (cytosol)

5. rxn03397_c, EC 2.1.1.201
   S-Adenosyl-L-methionine + 2-Octaprenyl-6-methoxy-1,4-benzoquinone → S-Adenosyl-homocysteine + H+ + 2-Octaprenyl-3-methyl-6-methoxy-1,4-benzoquinone  (cytosol)

6. 2-Octaprenyl-3-methyl-6-methoxy-1,4-benzoquinone ,NADPH2:oxygen oxidoreductase (rxn04139_c), EC 1.14.13.-
   NADPH + O2 + H+ + 2-Octaprenyl-3-methyl-6-methoxy-1,4-benzoquinone → H2O + NADP + 2-Octaprenyl-3-methyl-5-hydroxy-6-methoxy-1,4-benzoquinone  (cytosol)

7. 3-demethylubiquinone-9 3-o-methyltransferase (rxn11946_c), EC 2.1.1.64
   S-Adenosyl-L-methionine + 2-Octaprenyl-3-methyl-5-hydroxy-6-methoxy-1,4-benzoquinone → S-Adenosyl-homocysteine + H+ + Ubiquinone-8  (cytosol)

8. all-trans-octaprenyl-diphosphate:4-hydroxybenzoate 3-octaprenyltransferase (rxn03893_c), EC 2.5.1.-, 2.5.1.39
   4-Hydroxybenzoate + Farnesylfarnesylgeraniol → PPi + H+ + 3-Octaprenyl-4-hydroxybenzoate  (cytosol)

9. 3-octaprenyl-4-hydroxybenzoate carboxy-lyase (rxn03393_c), EC 4.1.1.-
   H+ + 3-Octaprenyl-4-hydroxybenzoate → CO2 + 2-Octaprenylphenol  (cytosol)